EMBL GEMs Rothia dentocariosa ATCC 17931: Purine and Pyrimidine Biosynthesis
Organism: Rothia dentocariosa ATCC 17931
20 reactions and 19 genes.
The model file names no subsystems; reactions are grouped by the subsystem or pathway that their identifiers have in BiGG, VMH, KEGG or MetaCyc, so a group may be only a fragment of its pathway.

1. Adenylosuccinate synthase (ADSS), EC 6.3.4.4
   L-Aspartate + GTP + IMP => N6-(1,2-Dicarboxyethyl)-AMP + GDP + 2 H+ + Phosphate  (cytosol)
   Genes: HMPREF0733_RS05285 [WP_013398350_1]

2. Adenylsuccinate lyase (ADSL1r), EC 4.3.2.2
   N6-(1,2-Dicarboxyethyl)-AMP <=> AMP + Fumarate  (cytosol)
   Genes: purB [WP_004005639_1]

3. Adenylosuccinate lyase (ADSL2r), EC 4.3.2.2
   (S)-2-[5-Amino-1-(5-phospho-D-ribosyl)imidazole-4-carboxamido]succinate <=> 5-Amino-1-(5-Phospho-D-ribosyl)imidazole-4-carboxamide + Fumarate  (cytosol)
   Genes: purB [WP_004005639_1]

4. Phosphoribosylaminoimidazolecarboxamide formyltransferase (AICART), EC 2.1.2.3
   10-Formyltetrahydrofolate + 5-Amino-1-(5-Phospho-D-ribosyl)imidazole-4-carboxamide <=> 5-Formamido-1-(5-phospho-D-ribosyl)imidazole-4-carboxamide + 5,6,7,8-Tetrahydrofolate  (cytosol)
   Genes: purH [WP_013398550_1]

5. IMP cyclohydrolase (IMPC), EC 3.5.4.10
   H2O + IMP <=> 5-Formamido-1-(5-phospho-D-ribosyl)imidazole-4-carboxamide  (cytosol)
   Genes: purH [WP_013398550_1]

6. Phosphoribosylglycinamide formyltransferase (GARFT), EC 2.1.2.2
   10-Formyltetrahydrofolate + N1-(5-Phospho-D-ribosyl)glycinamide <=> N2-Formyl-N1-(5-phospho-D-ribosyl)glycinamide + H+ + 5,6,7,8-Tetrahydrofolate  (cytosol)
   Genes: purN [WP_013398549_1]

7. Phosphoribosylformylglycinamidine synthase (PRFGS), EC 6.3.5.3
   ATP + N2-Formyl-N1-(5-phospho-D-ribosyl)glycinamide + L-Glutamine + H2O => ADP + 2-(Formamido)-N1-(5-phospho-D-ribosyl)acetamidine + L-Glutamate + H+ + Phosphate  (cytosol)
   Genes: purL [WP_013398435_1] and purQ [WP_013398436_1]

8. Phosphoribosylaminoimidazole synthase (PRAIS), EC 6.3.3.1
   ATP + 2-(Formamido)-N1-(5-phospho-D-ribosyl)acetamidine => ADP + 5-amino-1-(5-phospho-D-ribosyl)imidazole + 2 H+ + Phosphate  (cytosol)
   Genes: purM [WP_013397799_1]

9. Aspartate carbamoyltransferase (ASPCT), EC 2.1.3.2
   L-Aspartate + Carbamoyl phosphate => N-Carbamoyl-L-aspartate + H+ + Phosphate  (cytosol)
   Genes: HMPREF0733_RS09540 [WP_013399119_1]

10. Dihydroorotase (DHORTS), EC 3.5.2.3
   (S)-Dihydroorotate + H2O <=> N-Carbamoyl-L-aspartate + H+  (cytosol)
   Genes: HMPREF0733_RS09535 [WP_013399118_1]

11. CTP synthase (glutamine) (CTPS2), EC 6.3.4.2
   ATP + L-Glutamine + H2O + UTP => ADP + CTP + L-Glutamate + 2 H+ + Phosphate  (cytosol)
   Genes: HMPREF0733_RS07715 [WP_041321725_1]

12. Dihydoorotic acid dehydrogenase (quinone8) (DHORD2)
   (S)-Dihydroorotate + Ubiquinone-8 => Orotate + Ubiquinol-8  (cytosol)
   Genes: HMPREF0733_RS09185 [WP_013399057_1]

13. Orotate phosphoribosyltransferase (ORPT), EC 2.4.2.10
   Orotidine 5'-phosphate + Diphosphate <=> Orotate + 5-Phospho-alpha-D-ribose 1-diphosphate  (cytosol)
   Genes: pyrE [WP_013398063_1]

14. Glutamine phosphoribosyldiphosphate amidotransferase (GLUPRT), EC 2.4.2.14
   L-Glutamine + H2O + 5-Phospho-alpha-D-ribose 1-diphosphate => L-Glutamate + Diphosphate + 5-Phospho-beta-D-ribosylamine  (cytosol)
   Genes: purF [WP_013397798_1] or HMPREF0733_RS07550 [WP_013398772_1]

15. Phosphoribosylglycinamide synthase (PRAGSr), EC 6.3.4.13
   ATP + Glycine + 5-Phospho-beta-D-ribosylamine <=> ADP + N1-(5-Phospho-D-ribosyl)glycinamide + H+ + Phosphate  (cytosol)
   Genes: purD [WP_041321865_1]

16. Dihydroorotic acid (menaquinone-8) (DHORD5)
   (S)-Dihydroorotate + Menaquinone 8 => Menaquinol 8 + Orotate  (cytosol)
   Genes: HMPREF0733_RS09185 [WP_013399057_1]

17. IMP dehydrogenase (IMPD), EC 1.1.1.205
   H2O + IMP + NAD+ => H+ + NADH + Xanthosine 5'-phosphate  (cytosol)
   Genes: HMPREF0733_RS01155 [WP_013397582_1]

18. GMP synthase (GMPS2), EC 6.3.5.2
   ATP + L-Glutamine + H2O + Xanthosine 5'-phosphate => AMP + L-Glutamate + GMP + 2 H+ + Diphosphate  (cytosol)
   Genes: guaA [WP_013397572_1]

19. Orotidine-5'-phosphate decarboxylase (OMPDC), EC 4.1.1.23
   H+ + Orotidine 5'-phosphate => CO2 + UMP  (cytosol)
   Genes: pyrF [WP_013399114_1]

20. Phosphoribosylaminoimidazolesuccinocarboxamide synthase (PRASCSi), EC 6.3.2.6
   5-amino-1-(5-phospho-D-ribosyl)imidazole-4-carboxylate + L-Aspartate + ATP => (S)-2-[5-Amino-1-(5-phospho-D-ribosyl)imidazole-4-carboxamido]succinate + ADP + H+ + Phosphate  (cytosol)
   Genes: HMPREF0733_RS02400 [WP_013397791_1]

Genes: purB, HMPREF0733_RS05285, purH, HMPREF0733_RS09540, HMPREF0733_RS07715, HMPREF0733_RS09185, HMPREF0733_RS09535, purN, purF, HMPREF0733_RS07550, guaA, HMPREF0733_RS01155, pyrF, pyrE, purD, purM, HMPREF0733_RS02400, purL, purQ